One subsystem of Path2Models BMID000000142179, a genome-scale metabolic model of Propionibacterium acidipropionici (strain ATCC 4875 / DSM 20272 / JCM 6432 / NBRC 12425 / NCIMB 8070): 82 reactions and 59 genes.
The model assigns no subsystems; reactions are grouped by the KEGG pathway of their KEGG reaction, so a group may be only a fragment of its pathway. Arrows are two-way because the pipeline did not curate directions.

reaction | equation | compartment | EC | gene rule | PMID
ATP:pyruvate 2-O-phosphotransferase | pyruvate + ATP ⇌ H(+) + ADP + phosphoenolpyruvate | intracellular | 2.7.1.40 | PACID_12960 or PACID_13260 or PACID_26780 | -
GTP:pyruvate 2-O-phosphotransferase | H(+) + pyruvate + GTP ⇌ H(+) + GDP(2-) + phosphoenolpyruvate | intracellular | 2.7.1.40 | PACID_12960 or PACID_13260 | -
2'-Deoxyguanosine 5'-diphosphate:oxidized-thioredoxin 2'-oxidoreductase | thioredoxin + GDP(2-) ⇌ thioredoxin disulfide + H2O + dGDP | intracellular | 1.17.4.1 | PACID_16010 | -
ATP:dGMP phosphotransferase | dGDP + ADP ⇌ ATP + dGMP(2-) | intracellular | 2.7.4.12, 2.7.4.8 | PACID_17690 | -
2'-Deoxyguanosine 5'-monophosphate phosphohydrolase | H2O + dGMP(2-) ⇌ 2'-deoxyguanosine + phosphate | intracellular | 3.1.3.2, 3.1.3.31, 3.1.3.5, 3.1.3.6, 3.6.1.11 | PACID_32030 | -
Deoxyguanosine:orthophosphate ribosyltransferase | guanine + 2-deoxy-alpha-D-ribose 1-phosphate(2-) ⇌ 2'-deoxyguanosine + phosphate | intracellular | 2.4.2.1, 2.4.2.4 | PACID_24300 | -
dGTP triphosphohydrolase | H2O + dGTP(3-) ⇌ H(+) + triphosphate(4-) + 2'-deoxyguanosine | intracellular | 3.1.5.1 | PACID_18500 | -
ATP:deoxyguanosine 5'-phosphotransferase | H(+) + dGMP(2-) + ADP ⇌ ATP + 2'-deoxyguanosine | intracellular | 2.7.1.113, 2.7.1.74 | PACID_32030 | -
2'-Deoxyguanosine 5'-triphosphate diphosphohydrolase | H2O + dGTP(3-) ⇌ H(+) + diphosphate(3-) + dGMP(2-) | intracellular | 3.5.4.25, 3.6.1.-, 3.6.1.19, 3.6.1.23, 3.6.1.55, 3.6.1.56 | PACID_09990 or PACID_23840 | -
5-phosphoribosylamine:diphosphate phospho-alpha-D-ribosyltransferase (glutamate-amidating) | H2O + L-glutamine zwitterion + 5-phosphoribosyl diphosphate ⇌ diphosphate(3-) + 5-phosphonato-D-ribosylaminium(1-) + L-glutamate | intracellular | 2.4.2.14 | PACID_27130 | -
Xanthosine-5'-phosphate:L-glutamine amido-ligase (AMP-forming) | H2O + 5'-xanthylate(2-) + ATP + L-glutamine zwitterion ⇌ 2 H(+) + diphosphate(3-) + GMP(3-) + AMP + L-glutamate | intracellular | 6.3.4.1, 6.3.5.2 | PACID_23750 or PACID_24860 or PACID_25290 | -
5'-Phosphoribosylformylglycinamide:L-glutamine amido-ligase (ADP-forming) | H2O + ATP + L-glutamine zwitterion + N(2)-formyl-N(1)-(5-phospho-D-ribosyl)glycinamide(2-) ⇌ H(+) + 2-(Formamido)-N1-(5-prime-phosphoribosyl)acetamidine + ADP + L-glutamate + phosphate | intracellular | 6.3.5.3 | PACID_27200 or PACID_27270 | -
2-(Formamido)-N1-(5-phosphoribosyl)acetamidine cyclo-ligase (ADP-forming) | H(+) + ATP + 2-(Formamido)-N1-(5-prime-phosphoribosyl)acetamidine ⇌ H(+) + 5-amino-1-(5-phosphonato-D-ribosyl)imidazol-3-ium + ADP + phosphate | intracellular | 6.3.3.1 | PACID_27120 | -
5-amino-1-(5-phospho-D-ribosyl)imidazole:carbon-dioxide ligase (ADP-forming) | 2 H(+) + 5-carboxylatoamino-1-(5-O-phosphonato-D-ribosyl)imidazole(3-) + ADP + phosphate ⇌ ATP + 5-amino-1-(5-phosphonato-D-ribosyl)imidazol-3-ium + bicarbonate | intracellular | 6.3.4.18 | PACID_24140 | -
Xanthosine-5'-phosphate:ammonia ligase (AMP-forming) | 2 H(+) + diphosphate(3-) + GMP(3-) + AMP ⇌ NH4(+) + 5'-xanthylate(2-) + ATP | intracellular | 6.3.4.1, 6.3.5.2 | PACID_23750 or PACID_24860 or PACID_25290 | -
allantoate amidinohydrolase (decarboxylating) | 2 H(+) + H2O + allantoate ⇌ CO(2) + NH4(+) + (S)-2-ureidoglycine | intracellular | 3.5.3.9 | PACID_05570 | -
ATP:carbamate phosphotransferase | 2 H(+) + carbamoyl phosphate(2-) + ADP ⇌ CO(2) + NH4(+) + ATP | intracellular | 2.7.2.2 | PACID_05500 | -
Deoxyadenosine aminohydrolase | H(+) + H2O + 2'-deoxyadenosine ⇌ NH4(+) + 2'-deoxyinosine | intracellular | 3.5.4.17, 3.5.4.4 | PACID_33280 | -
Deoxyinosine:orthophosphate ribosyltransferase | hypoxanthine + 2-deoxy-alpha-D-ribose 1-phosphate(2-) ⇌ phosphate + 2'-deoxyinosine | intracellular | 2.4.2.1, 2.4.2.4 | PACID_24300 | -
Adenosine aminohydrolase | H(+) + H2O + adenosine ⇌ NH4(+) + inosine | intracellular | 3.5.4.4 | PACID_33280 | -
Inosine 5'-monophosphate phosphohydrolase | inosine + phosphate ⇌ IMP(2-) + H2O | intracellular | 3.1.3.1, 3.1.3.31, 3.1.3.5 | PACID_32030 | -
IMP:L-aspartate ligase (GDP-forming) | H(+) + IMP(2-) + L-aspartate(1-) + GTP ⇌ 2 H(+) + GDP(2-) + N(6)-(1,2-dicarboxylatoethyl)-AMP(4-) + phosphate | intracellular | 6.3.4.4 | PACID_13660 or PACID_27370 | -
N6-(1,2-dicarboxyethyl)AMP AMP-lyase (fumarate-forming) | AMP + fumarate(2-) ⇌ N(6)-(1,2-dicarboxylatoethyl)-AMP(4-) | intracellular | 4.3.2.2 | PACID_27320 | -
ATP:GMP phosphotransferase | H(+) + GMP(3-) + ATP ⇌ GDP(2-) + ADP | intracellular | 2.7.4.8 | PACID_17690 | -
polyribonucleotide:phosphate guanylyltransferase | A 3'-phosphopolynucleotide + phosphate ⇌ GDP(2-) + A 3'-phosphopolynucleotide | intracellular | 2.7.7.8 | PACID_21680 | -
polyribonucleotide:phosphate adenylyltransferase | A 3'-phosphopolynucleotide + phosphate ⇌ A 3'-phosphopolynucleotide + ADP | intracellular | 2.7.7.8 | PACID_21680 | -
ATP:polynucleotide adenylyltransferase | ATP + A 3'-phosphopolynucleotide ⇌ diphosphate(3-) + A 3'-phosphopolynucleotide | intracellular | 2.7.7.19, 2.7.7.48, 2.7.7.6 | PACID_17680 or PACID_25330 or PACID_25910 or PACID_25920 | -
GTP:RNA guanylyltransferase (DNA-directed) | A 3'-phosphopolynucleotide + GTP ⇌ diphosphate(3-) + A 3'-phosphopolynucleotide | intracellular | 2.7.7.48, 2.7.7.6 | PACID_17680 or PACID_25330 or PACID_25910 or PACID_25920 | -
Deoxyadenosine 5'-triphosphate:DNA deoxynucleotidyltransferase (DNA-directed) | diphosphate(3-) + DNA ⇌ dATP + DNA | intracellular | 2.7.7.7 | PACID_00050 or PACID_04220 or PACID_06030 or PACID_12380 or PACID_13010 or PACID_13810 or PACID_18120 or PACID_28850 or PACID_29450 | -
2'-Deoxyadenosine 5'-triphosphate:oxydized-thioredoxin 2'-oxidoreductase | thioredoxin + ATP ⇌ thioredoxin disulfide + H2O + dATP | intracellular | 1.17.4.2 | PACID_00460 | -
ATP:dADP phosphotransferase | ATP + dADP ⇌ dATP + ADP | intracellular | 2.7.4.6 | PACID_13260 or PACID_12960 | -
dATP:pyruvate 2-O-phosphotransferase | pyruvate + dATP ⇌ H(+) + dADP + phosphoenolpyruvate | intracellular | 2.7.1.40 | PACID_12960 or PACID_13260 | -
2'-Deoxyadenosine 5'-diphosphate:oxidized-thioredoxin 2'-oxidoreductase | thioredoxin + ADP ⇌ thioredoxin disulfide + H2O + dADP | intracellular | 1.17.4.1 | PACID_16010 | -
ATP:dAMP phosphotransferase | dADP + ADP ⇌ ATP + dAMP | intracellular | 2.7.4.11, 2.7.4.3 | PACID_25430 | -
2'-Deoxyadenosine 5'-monophosphate phosphohydrolase | H2O + dAMP ⇌ 2'-deoxyadenosine + phosphate | intracellular | 3.1.3.5 | PACID_32030 | -
Deoxyadenosine:orthophosphate ribosyltransferase | adenine + 2-deoxy-alpha-D-ribose 1-phosphate(2-) ⇌ 2'-deoxyadenosine + phosphate | intracellular | 2.4.2.1, 2.4.2.4 | PACID_24300 | -
ATP:deoxyadenosine 5'-phosphotransferase | H(+) + dAMP + ADP ⇌ ATP + 2'-deoxyadenosine | intracellular | 2.7.1.74, 2.7.1.76 | PACID_32030 | -
2'-Deoxyguanosine 5'-triphosphate:oxydized-thioredoxin 2'-oxidoreductase | thioredoxin + GTP ⇌ thioredoxin disulfide + H2O + dGTP(3-) | intracellular | 1.17.4.2 | PACID_00460 | -
ATP:dGDP phosphotransferase | H(+) + ATP + dGDP ⇌ dGTP(3-) + ADP | intracellular | 2.7.4.6 | PACID_13260 or PACID_12960 | -
Deoxyguanosine 5'-triphosphate:DNA deoxynucleotidyltransferase (DNA-directed) | diphosphate(3-) + DNA ⇌ dGTP(3-) + DNA | intracellular | 2.7.7.7 | PACID_00050 or PACID_04220 or PACID_06030 or PACID_12380 or PACID_13010 or PACID_13810 or PACID_18120 or PACID_28850 or PACID_29450 | -
dGTP:pyruvate 2-O-phosphotransferase | pyruvate + dGTP(3-) ⇌ H(+) + dGDP + phosphoenolpyruvate | intracellular | 2.7.1.40 | PACID_12960 or PACID_13260 | -
AMP:diphosphate phospho-D-ribosyltransferase | adenine + 5-phosphoribosyl diphosphate ⇌ diphosphate(3-) + AMP | intracellular | 2.4.2.7, 2.4.2.8 | PACID_17980 | -
IMP:diphosphate phospho-D-ribosyltransferase | hypoxanthine + 5-phosphoribosyl diphosphate ⇌ diphosphate(3-) + IMP(2-) | intracellular | 2.4.2.8 | PACID_28500 | -
IMP:NAD+ oxidoreductase | H(+) + NADH(2-) + 5'-xanthylate(2-) ⇌ IMP(2-) + H2O + NAD(+) | intracellular | 1.1.1.205 | PACID_12240 or PACID_24900 or PACID_24910 | -
Inosine 5'-triphosphate pyrophosphohydrolase | H2O + ITP(3-) ⇌ H(+) + diphosphate(3-) + IMP(2-) | intracellular | 3.6.1.-, 3.6.1.19, 3.6.1.8 | PACID_09990 or PACID_23840 | -
IMP 1,2-hydrolase (decyclizing) | IMP(2-) + H2O ⇌ 5-formamido-1-(5-phospho-D-ribosyl)imidazole-4-carboxamide(2-) | intracellular | 2.1.2.3, 3.5.4.10 | PACID_24620 | -
10-Formyltetrahydrofolate:5'-phosphoribosyl-5-amino-4-imidazolecarboxamide formyltransferase | 10-formyltetrahydrofolate(2-) + 5-amino-1-(5-phospho-D-ribosyl)imidazole-4-carboxamide(2-) ⇌ 5-formamido-1-(5-phospho-D-ribosyl)imidazole-4-carboxamide(2-) + (6S)-5,6,7,8-tetrahydrofolate | intracellular | 2.1.2.3 | PACID_24620 or PACID_01400 or PACID_24630 | -
5-formaminoimidazole-4-carboxamide-1-beta-D-ribofuranosyl 5'-monophosphate synthetase | ATP + 5-amino-1-(5-phospho-D-ribosyl)imidazole-4-carboxamide(2-) + formate ⇌ 5-formamido-1-(5-phospho-D-ribosyl)imidazole-4-carboxamide(2-) + ADP + phosphate | intracellular | 6.3.4.- | PACID_24620 | -
10-Formyltetrahydrofolate:5'-phosphoribosylglycinamide formyltransferase | H(+) + N(2)-formyl-N(1)-(5-phospho-D-ribosyl)glycinamide(2-) + (6S)-5,6,7,8-tetrahydrofolate ⇌ 10-formyltetrahydrofolate(2-) + N(1)-(5-phospho-D-ribosyl)glycinamide(1-) | intracellular | 2.1.2.2 | PACID_24630 or PACID_01400 or PACID_24620 | -
5-Phospho-D-ribosylamine:glycine ligase (ADP-forming) | H(+) + N(1)-(5-phospho-D-ribosyl)glycinamide(1-) + ADP + phosphate ⇌ glycine + ATP + 5-phosphonato-D-ribosylaminium(1-) | intracellular | 6.3.4.13 | PACID_27330 | -
5'-Inosinate phosphoribohydrolase | hypoxanthine + D-ribose 5-phosphate ⇌ IMP(2-) + H2O | intracellular | 3.2.2.12 | PACID_28500 | -
XMP:pyrophosphate phosphoribosyltransferase | 9H-xanthine + 5-phosphoribosyl diphosphate ⇌ diphosphate(3-) + 5'-xanthylate(2-) | intracellular | 2.4.2.22, 2.4.2.8 | PACID_28500 | -
GMP:diphosphate 5-phospho-alpha-D-ribosyltransferase | guanine + 5-phosphoribosyl diphosphate ⇌ diphosphate(3-) + GMP(3-) | intracellular | 2.4.2.22, 2.4.2.7, 2.4.2.8 | PACID_28500 or PACID_17980 | -
Guanosine 5'-monophosphate phosphohydrolase | guanosine + phosphate ⇌ GMP(3-) + H2O | intracellular | 3.1.3.1, 3.1.3.2, 3.1.3.25, 3.1.3.31, 3.1.3.5, 3.1.3.6, 3.6.1.11 | PACID_32030 | -
GTP diphosphohydrolase (diphosphate-forming) | H2O + GTP ⇌ H(+) + diphosphate(3-) + GMP(3-) | intracellular | 3.5.4.25, 3.6.1.19, 3.6.1.55, 3.6.1.8, 3.6.1.9 | PACID_09990 or PACID_23840 | -
ATP:sulfate adenylyltransferase | H(+) + ATP + sulfate ⇌ diphosphate(3-) + adenosine 5'-phosphosulfate | intracellular | 2.7.7.4 | PACID_01720 | -
XTP pyrophosphohydrolase | H(+) + diphosphate(3-) + 5'-xanthylate(2-) ⇌ XTP(3-) + H2O | intracellular | 3.6.1.-, 3.6.1.19 | PACID_09990 or PACID_23840 | -
2'-Deoxyinosine-5'-triphosphate pyrophosphohydrolase | dITP + H2O ⇌ H(+) + diphosphate(3-) + dIMP | intracellular | 3.6.1.-, 3.6.1.19 | PACID_09990 or PACID_23840 | -
1-(5'-Phosphoribosyl)-5-amino-4-imidazolecarboxamide:pyrophosphate phosphoribosyltransferase | 5-phosphoribosyl diphosphate + 5-amino-4-imidazolecarboxyamide ⇌ diphosphate(3-) + 5-amino-1-(5-phospho-D-ribosyl)imidazole-4-carboxamide(2-) | intracellular | 2.4.2.7 | PACID_17980 | -
1-(5'-Phosphoribosyl)-5-amino-4-(N-succinocarboxamide)-imidazole AMP-lyase | (2S)-2-[5-amino-1-(5-O-phosphonato-beta-D-ribosyl)imidazole-4-carboxamido]succinate ⇌ 5-amino-1-(5-phospho-D-ribosyl)imidazole-4-carboxamide(2-) + fumarate(2-) | intracellular | 4.3.2.2 | PACID_27320 | -
Xanthosine 5'-phosphate phosphohydrolase | H2O + 5'-xanthylate(2-) ⇌ xanthosine + phosphate | intracellular | 3.1.3.5 | PACID_32030 | -
Xanthosine:orthophosphate ribosyltransferase | 9H-xanthine + alpha-D-ribose 1-phosphate(2-) ⇌ xanthosine + phosphate | intracellular | 2.4.2.-, 2.4.2.1 | PACID_24300 | -
ATP:GDP phosphotransferase | H(+) + GTP + ADP ⇌ ATP + GDP(2-) | intracellular | 2.7.4.6, 2.7.4.8 | PACID_13260 or PACID_12960 | -
inosine:phosphate alpha-D-ribosyltransferase | hypoxanthine + alpha-D-ribose 1-phosphate(2-) ⇌ inosine + phosphate | intracellular | 2.4.2.1, 2.4.2.15, 2.4.2.44 | PACID_24300 | -
ATP:D-ribose-5-phosphate diphosphotransferase | H(+) + AMP + 5-phosphoribosyl diphosphate ⇌ ATP + D-ribose 5-phosphate | intracellular | 2.7.6.1 | PACID_09940 | -
D-Ribose 1,5-phosphomutase | alpha-D-ribose 1-phosphate(2-) ⇌ D-ribose 5-phosphate | intracellular | 5.4.2.2, 5.4.2.7 | PACID_19220 | -
ADP-ribose ribophosphohydrolase | H2O + ADP-D-ribose ⇌ 2 H(+) + AMP + D-ribose 5-phosphate | intracellular | 3.6.1.-, 3.6.1.13, 3.6.1.21, 3.6.1.53 | PACID_20830 | -
1-(5-Phosphoribosyl)-5-amino-4-carboxyimidazole:L-aspartate ligase (ADP-forming) | H(+) + (2S)-2-[5-amino-1-(5-O-phosphonato-beta-D-ribosyl)imidazole-4-carboxamido]succinate + ADP + phosphate ⇌ ATP + L-aspartate(1-) + 5-amino-1-(5-phosphonato-D-ribosyl)imidazole-4-carboxylate | intracellular | 6.3.2.6 | PACID_27280 | -
5-carboxyamino-1-(5-phospho-D-ribosyl)imidazole carboxymutase | 5-amino-1-(5-phosphonato-D-ribosyl)imidazole-4-carboxylate ⇌ 5-carboxylatoamino-1-(5-O-phosphonato-D-ribosyl)imidazole(3-) | intracellular | 5.4.99.18 | PACID_24130 | -
ATP:ADP phosphatransferase | ATP + ADP ⇌ ATP + ADP | intracellular | 2.4.2.12, 2.7.4.6, 3.6.4.10 | PACID_13260 or PACID_12960 | -
ATP:AMP phosphotransferase | AMP + ATP ⇌ 2 ADP | intracellular | 2.7.4.3 | PACID_25430 | -
ATP:IDP phosphotransferase | H(+) + ATP + IDP ⇌ ITP(3-) + ADP | intracellular | 2.7.4.6 | PACID_13260 | -
guanosine 3'-diphosphate 5'-triphosphate 5'-phosphohydrolase | 2 H(+) + guanosine 3',5'-bis(diphosphate) + phosphate ⇌ H(+) + guanosine 3'-diphosphate 5'-triphosphate + H2O | intracellular | 3.6.1.11, 3.6.1.40 | PACID_10030 | -
ATP:GTP 3'-diphosphotransferase | H(+) + AMP + guanosine 3'-diphosphate 5'-triphosphate ⇌ ATP + GTP | intracellular | 2.7.6.5 | PACID_17960 | -
ATP:dIDP phosphotransferase | dIDP + ATP ⇌ dITP + ADP | intracellular | 2.7.4.6 | PACID_13260 | -
ATP:adenosine 5'-phosphotransferase | H(+) + AMP + ADP ⇌ adenosine + ATP | intracellular | 2.7.1.20, 2.7.1.74 | PACID_32030 | -
Adenosine 5'-monophosphate phosphohydrolase | adenosine + phosphate ⇌ AMP + H2O | intracellular | 3.1.3.1, 3.1.3.2, 3.1.3.31, 3.1.3.5, 3.1.3.6, 3.6.1.11, 3.6.1.5, 3.6.1.9 | PACID_32030 | -
Adenosine:phosphate alpha-D-ribosyltransferase | adenosine + phosphate ⇌ adenine + alpha-D-ribose 1-phosphate(2-) | intracellular | 2.4.2.1, 2.4.2.28 | PACID_24300 | -
Adenosine ribohydrolase | H2O + adenosine ⇌ adenine + beta-D-ribose | intracellular | 3.2.2.1, 3.2.2.7, 3.2.2.8 | PACID_24300 | -
guanosine:phosphate alpha-D-ribosyltransferase | guanine + alpha-D-ribose 1-phosphate(2-) ⇌ guanosine + phosphate | intracellular | 2.4.2.1, 2.4.2.15 | PACID_24300 | -
Allantoin amidohydrolase | H2O + Allantoin ⇌ H(+) + allantoate | intracellular | 3.5.2.5 | PACID_05590 | -
(S)(+)-Allantoin racemase | Allantoin ⇌ Allantoin | intracellular | 5.1.99.3 | PACID_05620 | -

Subsystem: Purine metabolism